Reactions with no subsystem in Streptococcus pneumoniae GA18523
Subsystem of AGORA2 Streptococcus pneumoniae GA18523, a genome-scale metabolic model of Streptococcus pneumoniae GA18523, version 2.01. It holds 4 reactions and 4 genes.

- ADP [cytosol] + 4 H+ [extracellular space] + phosphate [cytosol] -> ATP [cytosol] + H2O [cytosol] + 3 H+ [cytosol]. ATP synthase (four protons for one ATP) (EC 3.6.3.14), encoded by SPAR54_RS08285 and SPAR54_RS08290 and unknown gene and SPAR54_RS08295 and unknown genes and SPAR54_RS08300.
- H+ + Menaquinol 8 + Trimethylamine N-oxide -> H2O + Menaquinone 8 + trimethylamine in the cytosol. Trimethylamine N-oxide reductase (menaquinol 8) (EC 1.6.6.9), no gene assigned.
- 0.0079397 10-Formyltetrahydrofolate + 0.0079397 2-Demethylmenaquinone 8 + 0.0079397 5-Methyltetrahydrofolate + 0.0079397 acyl carrier protein + 0.0018061 Peptidoglycan polymer (n subunits) + 0.0079397 Adenosylcobalamin + 0.0018061 Anteisoheptadecanoyllipoteichoic acid (n=24), linked, unsubstituted + 0.0018061 Anteisoheptadecanoyllipoteichoic acid (n=24), linked, N-acetyl-D-glucosamine + 0.0018061 Anteisoheptadecanoyllipoteichoic acid (n=24), linked, D-alanine substituted + 0.0018061 Anteisoheptadecanoyllipoteichoic acid (n=24), linked, glucose substituted + 0.26756 L-alanine + 0.0079397 S-Adenosyl-L-methionine + 0.1934 L-arginine + 0.14833 L-asparagine + 0.14833 L-aspartate + 41.2914 ATP + 0.0079397 calcium(2+) + 0.0079397 Chloride + 0.0085871 cardiolipin (tetraoctadecanoyl, n-C18:0) + 0.0085871 cardiolipin (14-methyl-hexadecanoyl, anteiso-C17) + 0.0085871 cardiolipin (15-methyl-hexadecanoyl, iso-C17) + 0.0079397 CoA + 0.0079397 Co2+ + 0.026124 CTP + 0.0079397 Cu2+ + 0.056954 L-cysteine + 0.016153 dATP + 0.010724 dCTP + 0.010724 dGTP + DNA replication + 0.016153 dTTP + 0.0079397 FAD + 0.0079397 Fe2+ + 0.0079397 Fe3+ + 0.261 L-glutamine + 0.261 L-glutamate + 0.40933 Glycine + 0.0018061 glycerol teichoic acid (n=45), linked, unsubstituted + 0.0018061 glycerol teichoic acid (n=45), linked, D-ala substituted + 0.0018061 glycerol teichoic acid (n=45), linked, glucose substituted + 0.0079397 Reduced glutathione + 0.042403 GTP + 41.257 H+ + 0.081948 L-histidine + 0.0018061 Isoheptadecanoyllipoteichoic acid (n=24), linked, unsubstituted + 0.0018061 Isoheptadecanoyllipoteichoic acid (n=24), linked, N-acetyl-D-glucosamine + 0.0018061 Isoheptadecanoyllipoteichoic acid (n=24), linked, D-alanine substituted + 0.0018061 Isoheptadecanoyllipoteichoic acid (n=24), linked, glucose substituted + 0.27043 L-isoleucine + 0.0079397 potassium + 0.34746 L-leucine + 0.3237 L-lysine + 0.1135 L-methionine + 0.0079397 magnesium + 0.0079397 Mn2+ + 0.0079397 Menaquinone 8 + 0.0079397 NAD+ + 0.0079397 NADP+ + 0.0085871 phosphatidylethanolamine (dioctadecanoyl, n-C18:0) + 0.0085871 Phosphatidylethanolamine (14-methyl-hexadecanoyl, anteiso-C17) + 0.0085871 Phosphatidylethanolamine (15-methyl-hexadecanoyl, iso-C17) + 0.0085871 Phosphatidylglycerol (dioctadecanoyl, n-C18:0) + 0.0085871 Phosphatidylglycerol (14-methyl-hexadecanoyl, anteiso-C17) + 0.0085871 Phosphatidylglycerol (15-methyl-hexadecanoyl, iso-C17) + 0.17619 L-phenylalanine + 0.0079397 Protoheme + 0.16103 L-proline + Protein biosynthesis + 0.0079397 Putrescine + 0.0079397 Pyridoxal 5-phosphate + 0.0079397 Ubiquinone-8 + 0.0079397 Riboflavin + RNA transcription + 0.21675 L-serine + 0.0079397 Siroheme + 0.0079397 sulfate + 0.0079397 Spermidine + 0.0018061 Stearoyllipoteichoic acid (n=24), linked, unsubstituted + 0.0018061 Stearoyllipoteichoic acid (n=24), linked, N-acetyl-D-glucosamine + 0.0018061 Stearoyllipoteichoic acid (n=24), linked, D-alanine substituted + 0.0018061 Stearoyllipoteichoic acid (n=24), linked, glucose substituted + 0.0018061 minor teichoic acid (acetylgalactosamine glucose phosphate, n=30) + 0.0079397 5,6,7,8-Tetrahydrofolate + 0.0079397 Thiamine diphosphate + 0.18684 L-threonine + 0.054496 L-tryptophan + 0.11104 L-tyrosine + 0.0018061 Undecaprenyl diphosphate + 0.028225 UTP + 0.30772 L-valine + 0.0079397 Zinc -> 0.0072242 Peptidoglycan polymer (n-1 subunits) + 41.257 ADP + 0.0079397 apoprotein + Produced biomass + 0.0079397 Cobinamide + 0.0079397 5,6-Dimethylbenzimidazole + 45.354 H2O + 41.2491 phosphate + 0.1849 Diphosphate in the cytosol. bio1, no gene assigned.
- 2-Demethylmenaquinol 8 + H+ + Trimethylamine N-oxide -> 2-Demethylmenaquinone 8 + H2O + trimethylamine in the cytosol. Trimethylamine N-oxide reductase (demethylmenaquinol 8) (EC 1.6.6.9), no gene assigned.

Genes: SPAR54_RS08285, SPAR54_RS08290, SPAR54_RS08295, SPAR54_RS08300